Transport, extracellular in Lactobacillus casei 21 1 (part 1 of 2)
Subsystem of AGORA2 Lactobacillus casei 21 1, a genome-scale metabolic model of Lactobacillus casei 21 1, version 2.01. It holds 168 reactions and 189 genes.
Reactions are grouped by the subsystem they have in other AGORA2 strains.

1. 4-aminobenzoic acid transport via proton symport
   4-Aminobenzoate [extracellular] + H+ [extracellular] → 4-Aminobenzoate [cytoplasm] + H+ [cytoplasm]

2. Transport of 4-Aminobutyrate  via Proton Symport, Reversible
   4-Aminobutanoate [extracellular] + H+ [extracellular] ⇌ 4-Aminobutanoate [cytoplasm] + H+ [cytoplasm]

3. Acetaldehyde Reversible Transport
   Acetaldehyde [extracellular] ⇌ Acetaldehyde [cytoplasm]

4. N-Acetyl-D-glucosamine transport via PEP:Pyr PTS, EC 2.7.1.69
   N-acetyl-D-glucosamine [extracellular] + Phosphoenolpyruvate [cytoplasm] → N-acetyl-D-glucosamine 6-phosphate(2-) [cytoplasm] + Pyruvate [cytoplasm]
   Genes: unknown genes and (LCA211_RS06685 or LCA211_RS06690 or WP_003570559.1)

5. acetate transporter
   Acetate [extracellular] ⇌ Acetate [cytoplasm]

6. Adenosylcobalamin transport via ABC system
   Adenosylcobalamin [extracellular] + ATP [cytoplasm] + H2O [cytoplasm] → Adenosylcobalamin [cytoplasm] + ADP [cytoplasm] + H+ [cytoplasm] + phosphate [cytoplasm]
   Genes: 1051651.3.2368_58.peg

7. L-alanyl-L-aspartate transport via ABC system
   L-alanyl-L-aspartate [extracellular] + ATP [cytoplasm] + H2O [cytoplasm] → ADP [cytoplasm] + L-alanyl-L-aspartate [cytoplasm] + H+ [cytoplasm] + phosphate [cytoplasm]
   Genes: LCA211_RS07380 or LCA211_RS06035 or LCA211_RS05225 or LCA211_RS06020 or LCA211_RS05215 or LCA211_RS07390 or LCA211_RS05220 or LCA211_RS06030 or LCA211_RS07375 or LCA211_RS13285 or LCA211_RS05205 or LCA211_RS08940 or LCA211_RS07395 or LCA211_RS01645

8. L-alanyl-L-glutamine transport via ABC system
   L-alanyl-L-glutamine [extracellular] + ATP [cytoplasm] + H2O [cytoplasm] → ADP [cytoplasm] + L-alanyl-L-glutamine [cytoplasm] + H+ [cytoplasm] + phosphate [cytoplasm]
   Genes: LCA211_RS05225 or LCA211_RS06035 or LCA211_RS07380 or LCA211_RS07390 or LCA211_RS05215 or LCA211_RS06020 or LCA211_RS05220 or LCA211_RS06030 or LCA211_RS07375 or LCA211_RS08940 or LCA211_RS01645 or LCA211_RS07395 or LCA211_RS13285 or LCA211_RS05205

9. L-alanyl-L-glutamate transport via ABC system
   L-alanyl-L-glutamate [extracellular] + ATP [cytoplasm] + H2O [cytoplasm] → ADP [cytoplasm] + L-alanyl-L-glutamate [cytoplasm] + H+ [cytoplasm] + phosphate [cytoplasm]
   Genes: LCA211_RS06035 or LCA211_RS07380 or LCA211_RS05225 or LCA211_RS07390 or LCA211_RS05215 or LCA211_RS06020 or LCA211_RS07375 or LCA211_RS06030 or LCA211_RS05220 or LCA211_RS05205 or LCA211_RS13285 or LCA211_RS01645 or LCA211_RS07395 or LCA211_RS08940

10. L-alanylglycine transport via ABC system
   L-alanylglycine [extracellular] + ATP [cytoplasm] + H2O [cytoplasm] → ADP [cytoplasm] + L-alanylglycine [cytoplasm] + H+ [cytoplasm] + phosphate [cytoplasm]
   Genes: LCA211_RS07380 or LCA211_RS06035 or LCA211_RS05225 or LCA211_RS05215 or LCA211_RS07390 or LCA211_RS06020 or LCA211_RS05220 or LCA211_RS07375 or LCA211_RS06030 or LCA211_RS07395 or LCA211_RS01645 or LCA211_RS08940 or LCA211_RS05205 or LCA211_RS13285

11. L-alanyl-L-histidine transport via ABC system
   L-alanyl-L-histidine [extracellular] + ATP [cytoplasm] + H2O [cytoplasm] → ADP [cytoplasm] + L-alanyl-L-histidine [cytoplasm] + H+ [cytoplasm] + phosphate [cytoplasm]
   Genes: LCA211_RS07380 or LCA211_RS06035 or LCA211_RS05225 or LCA211_RS06020 or LCA211_RS05215 or LCA211_RS07390 or LCA211_RS07375 or LCA211_RS06030 or LCA211_RS05220 or LCA211_RS01645 or LCA211_RS07395 or LCA211_RS08940 or LCA211_RS05205 or LCA211_RS13285

12. L-alanyl-L-leucine transport via ABC system
   L-alanyl-L-leucine [extracellular] + ATP [cytoplasm] + H2O [cytoplasm] → ADP [cytoplasm] + L-alanyl-L-leucine [cytoplasm] + H+ [cytoplasm] + phosphate [cytoplasm]
   Genes: LCA211_RS05225 or LCA211_RS07380 or LCA211_RS06035 or LCA211_RS05215 or LCA211_RS07390 or LCA211_RS06020 or LCA211_RS05220 or LCA211_RS07375 or LCA211_RS06030 or LCA211_RS05205 or LCA211_RS13285 or LCA211_RS01645 or LCA211_RS07395 or LCA211_RS08940

13. Transport of Alanine via Pat4
   L-alanine [extracellular] ⇌ L-alanine [cytoplasm]
   Genes: 1051651.3.1060.peg

14. L-alanyl-L-threonine transport via ABC system
   L-alanyl-L-threonine [extracellular] + ATP [cytoplasm] + H2O [cytoplasm] → ADP [cytoplasm] + L-alanyl-L-threonine [cytoplasm] + H+ [cytoplasm] + phosphate [cytoplasm]
   Genes: LCA211_RS05225 or LCA211_RS06035 or LCA211_RS07380 or LCA211_RS05215 or LCA211_RS07390 or LCA211_RS06020 or LCA211_RS05220 or LCA211_RS07375 or LCA211_RS06030 or LCA211_RS13285 or LCA211_RS05205 or LCA211_RS08940 or LCA211_RS07395 or LCA211_RS01645

15. L-alanine transport in via proton symport
   L-alanine [extracellular] + H+ [extracellular] → L-alanine [cytoplasm] + H+ [cytoplasm]

16. Allatoin transport in via proton symport
   Allantoin [extracellular] + H+ [extracellular] ⇌ Allantoin [cytoplasm] + H+ [cytoplasm]
   Genes: LCA211_RS00325 or WP_003572488.1

17. arbutin transport via PEP:Pyr PTS
   Arbutin [extracellular] + Phosphoenolpyruvate [cytoplasm] → Arbutin 6-phosphate [cytoplasm] + Pyruvate [cytoplasm]
   Genes: (LCA211_RS09410 or LCA211_RS04705) and unknown gene and (LCA211_RS04705 or LCA211_RS09410) and (LCA211_RS09410 or LCA211_RS04705) and (LCA211_RS06685 or WP_003570559.1 or LCA211_RS06690)

18. L-arabinose transport via ABC system, EC 3.6.3.17
   L-arabinose [extracellular] + ATP [cytoplasm] + H2O [cytoplasm] → ADP [cytoplasm] + L-arabinose [cytoplasm] + H+ [cytoplasm] + phosphate [cytoplasm]
   Genes: LCA211_RS09890 or LCA211_RS13995 or LCA211_RS0114730 or LCA211_RS09955

19. L-arginine transport via ABC system, EC 3.6.3.21
   L-arginine [extracellular] + ATP [cytoplasm] + H2O [cytoplasm] → ADP [cytoplasm] + L-arginine [cytoplasm] + H+ [cytoplasm] + phosphate [cytoplasm]
   Genes: 1051651.3.1386_30.peg or 1051651.3.2995_30.peg or 1051651.3.3022_30.peg

20. arsenobetaine transport in via ABC system
   Arsenobetaine [extracellular] + ATP [cytoplasm] + H2O [cytoplasm] → ADP [cytoplasm] + Arsenobetaine [cytoplasm] + H+ [cytoplasm] + phosphate [cytoplasm]
   Genes: LCA211_RS04875 and unknown gene and LCA211_RS04870

21. L-asparagine reversible transport via proton symport
   L-asparagine [extracellular] + H+ [extracellular] ⇌ L-asparagine [cytoplasm] + H+ [cytoplasm]

22. L-aspartate reversible transport via proton symport
   L-aspartate [extracellular] + H+ [extracellular] ⇌ L-aspartate [cytoplasm] + H+ [cytoplasm]

23. Biotin transport via ABC system
   ATP [cytoplasm] + Biotin [extracellular] + H2O [cytoplasm] → ADP [cytoplasm] + Biotin [cytoplasm] + H+ [cytoplasm] + phosphate [cytoplasm]

24. butanesulfonate transport via ABC system
   ATP [cytoplasm] + butanesulfonate [extracellular] + H2O [cytoplasm] → ADP [cytoplasm] + butanesulfonate [cytoplasm] + H+ [cytoplasm] + phosphate [cytoplasm]
   Genes: LCA211_RS03570 and LCA211_RS03565 and unknown gene

25. Calcium transport via proton antiport, irreversible
   calcium(2+) [extracellular] + H+ [cytoplasm] → calcium(2+) [cytoplasm] + H+ [extracellular]

26. cadmium transport out via ABC system, EC 3.6.3.3, 3.6.3.46
   ATP [cytoplasm] + Cadmium [cytoplasm] + H2O [cytoplasm] → ADP [cytoplasm] + Cadmium [extracellular] + H+ [cytoplasm] + phosphate [cytoplasm]
   Genes: LCA211_RS01635 or LCA211_RS03605 or LCA211_RS13590 or LCA211_RS13820

27. cadmium transport out via antiport, reversible
   Cadmium [cytoplasm] + H+ [extracellular] + potassium [extracellular] ⇌ Cadmium [extracellular] + H+ [cytoplasm] + potassium [cytoplasm]
   Genes: LCA211_RS02980

28. potassium transport via uniport reversible (facilitated diffusion)
   potassium [extracellular] ⇌ potassium [cytoplasm]

29. Zinc transport out via antiport
   H+ [extracellular] + potassium [extracellular] + Zinc [cytoplasm] ⇌ H+ [cytoplasm] + potassium [cytoplasm] + Zinc [extracellular]
   Genes: LCA211_RS02980

30. zinc transport via ABC system, EC 3.6.3.5
   ATP [cytoplasm] + H2O [cytoplasm] + Zinc [extracellular] → ADP [cytoplasm] + H+ [cytoplasm] + phosphate [cytoplasm] + Zinc [cytoplasm]
   Genes: LCA211_RS12910 and (LCA211_RS03635 or LCA211_RS03660) and (LCA211_RS12915 or LCA211_RS11560)

31. cellobiose transport via PEPPyr PTS
   cellobiose [extracellular] + Phosphoenolpyruvate [cytoplasm] → 6-Phospho-beta-D-glucosyl-(1,4)-D-glucose [cytoplasm] + Pyruvate [cytoplasm]
   Genes: ((LCA211_RS11905 or LCA211_RS09515 or LCA211_RS02625 or LCA211_RS01535 or LCA211_RS06585 or LCA211_RS05170) and (LCA211_RS06595 or LCA211_RS12600 or LCA211_RS01550 or LCA211_RS02595 or LCA211_RS05150)) or LCA211_RS01540 or LCA211_RS02620 or LCA211_RS12595 or LCA211_RS06580 or LCA211_RS04425 or LCA211_RS11900

32. L-cysteinylglycine transport via ABC system
   ATP [cytoplasm] + L-cysteinylglycine [extracellular] + H2O [cytoplasm] → ADP [cytoplasm] + L-cysteinylglycine [cytoplasm] + H+ [cytoplasm] + phosphate [cytoplasm]
   Genes: LCA211_RS07380 or LCA211_RS06035 or LCA211_RS05225 or LCA211_RS06020 or LCA211_RS05215 or LCA211_RS07390 or LCA211_RS07375 or LCA211_RS06030 or LCA211_RS05220 or LCA211_RS05205 or LCA211_RS13285 or LCA211_RS01645 or LCA211_RS07395 or LCA211_RS08940

33. choline transport via ABC system
   ATP [cytoplasm] + Choline [extracellular] + H2O [cytoplasm] → ADP [cytoplasm] + Choline [cytoplasm] + H+ [cytoplasm] + phosphate [cytoplasm]
   Genes: LCA211_RS13845 and LCA211_RS13840 and LCA211_RS13835 and LCA211_RS13850

34. Choline ABC transport
   ATP [cytoplasm] + Choline sulfate [extracellular] + H2O [cytoplasm] → ADP [cytoplasm] + Choline sulfate [cytoplasm] + H+ [cytoplasm] + phosphate [cytoplasm]
   Genes: LCA211_RS13850 and LCA211_RS13840 and LCA211_RS13835 and LCA211_RS13845

35. citrate transport in via proton symport
   Citrate [extracellular] + H+ [extracellular] → Citrate [cytoplasm] + H+ [cytoplasm]
   Genes: WP_003566195.1

36. CO2 Transporter via Diffusion
   CO2 [extracellular] ⇌ CO2 [cytoplasm]

37. cobalt transport in/out via permease (no H+)
   Co2+ [cytoplasm] ⇌ Co2+ [extracellular]
   Genes: LCA211_RS10350 or LCA211_RS11140 or LCA211_RS13955

38. L-carnitine transport via ABC system
   ATP [cytoplasm] + L-Carnitine [extracellular] + H2O [cytoplasm] → ADP [cytoplasm] + L-Carnitine [cytoplasm] + H+ [cytoplasm] + phosphate [cytoplasm]
   Genes: LCA211_RS13845 and LCA211_RS13850 and LCA211_RS13840 and LCA211_RS13835

39. cytosine transport in via proton symport
   cytosine [extracellular] + H+ [extracellular] → cytosine [cytoplasm] + H+ [cytoplasm]
   Genes: WP_003572488.1 or LCA211_RS00325

40. Crotono-betaine ABC transport
   ATP [cytoplasm] + crotonobetaine [extracellular] + H2O [cytoplasm] → ADP [cytoplasm] + crotonobetaine [cytoplasm] + H+ [cytoplasm] + phosphate [cytoplasm]
   Genes: LCA211_RS04875 and LCA211_RS04870 and unknown gene

41. L-cysteine reversible transport via proton symport
   L-cysteine [extracellular] + H+ [extracellular] ⇌ L-cysteine [cytoplasm] + H+ [cytoplasm]

42. D-Alanine Transport via Proton Symport
   D-alanine [extracellular] + H+ [extracellular] ⇌ D-alanine [cytoplasm] + H+ [cytoplasm]
   Genes: LCA211_RS09710 or (unknown gene and LCA211_RS09710)

43. 2-dehydro-3-deoxy-D-gluconate transport via proton symport, reversible
   2-Dehydro-3-deoxy-D-gluconate [extracellular] + H+ [extracellular] ⇌ 2-Dehydro-3-deoxy-D-gluconate [cytoplasm] + H+ [cytoplasm]
   Genes: WP_003571642.1 or LCA211_RS02310

44. Dextrin uptake via ABC transporter
   ATP [cytoplasm] + Dextrin [extracellular] + H2O [cytoplasm] → ADP [cytoplasm] + Dextrin [cytoplasm] + H+ [cytoplasm] + phosphate [cytoplasm]

45. Gemcitabine (2,2-difluorodeoxycytidine) Purine nucleoside ABC transporter
   ATP [cytoplasm] + Gemcitabine [extracellular] + H2O [cytoplasm] → ADP [cytoplasm] + Gemcitabine [cytoplasm] + H+ [cytoplasm] + phosphate [cytoplasm]

46. 2,2-Difluorodeoxyuridine export
   2,2-Difluorodeoxyuridine [cytoplasm] → 2,2-Difluorodeoxyuridine [extracellular]

47. Deoxyribose transport via ABC system
   ATP [cytoplasm] + 2-deoxy-D-ribose [extracellular] + H2O [cytoplasm] → ADP [cytoplasm] + 2-deoxy-D-ribose [cytoplasm] + H+ [cytoplasm] + phosphate [cytoplasm]
   Genes: LCA211_RS12495 and LCA211_RS12505 and LCA211_RS12500 and LCA211_RS12510

48. d_Serine transport via proton symport
   H+ [extracellular] + D-serine [extracellular] ⇌ H+ [cytoplasm] + D-serine [cytoplasm]
   Genes: LCA211_RS09710

49. D-Lactate Transport via Proton Symport
   H+ [extracellular] + D-lactate [extracellular] ⇌ H+ [cytoplasm] + D-lactate [cytoplasm]

50. ethanesulfonate transport via ABC system
   ATP [cytoplasm] + ethanesulfonate [extracellular] + H2O [cytoplasm] → ADP [cytoplasm] + ethanesulfonate [cytoplasm] + H+ [cytoplasm] + phosphate [cytoplasm]
   Genes: LCA211_RS03570 and unknown gene and LCA211_RS03565

51. ethanol reversible transport via proton symport
   Ethanol [extracellular] + H+ [extracellular] ⇌ Ethanol [cytoplasm] + H+ [cytoplasm]

52. iron (II) transport via ABC system
   ATP [cytoplasm] + Fe2+ [extracellular] + H2O [cytoplasm] → ADP [cytoplasm] + Fe2+ [cytoplasm] + H+ [cytoplasm] + phosphate [cytoplasm]
   Genes: LCA211_RS06320 or WP_003566822.1

53. iron (III) transport via ABC system, EC 3.6.3.30
   ATP [cytoplasm] + Fe3+ [extracellular] + H2O [cytoplasm] → ADP [cytoplasm] + Fe3+ [cytoplasm] + H+ [cytoplasm] + phosphate [cytoplasm]

54. formate transport via diffusion
   Formate [extracellular] ⇌ Formate [cytoplasm]

55. D-fructose transport via PEP:Pyr PTS
   D-Fructose [extracellular] + Phosphoenolpyruvate [cytoplasm] → D-Fructose 1-phosphate [cytoplasm] + Pyruvate [cytoplasm]
   Genes: LCA211_RS13780 and LCA211_RS13775 and (LCA211_RS06685 or WP_003570559.1 or LCA211_RS06690) and (LCA211_RS00625 or LCA211_RS13780) and unknown gene

56. Transport of D-Fructose via Uniport
   D-Fructose [extracellular] ⇌ D-Fructose [cytoplasm]

57. Galactitol transport via PEP:Pyr PTS
   galactitol [extracellular] + Phosphoenolpyruvate [cytoplasm] → Galactitol 1-phosphate [cytoplasm] + Pyruvate [cytoplasm]
   Genes: (LCA211_RS02345 or LCA211_RS02580 or LCA211_RS12635 or LCA211_RS00660 or LCA211_RS02655) and unknown gene and (LCA211_RS12625 or LCA211_RS02650 or LCA211_RS02350) and (LCA211_RS02570 or LCA211_RS12630 or LCA211_RS02645 or LCA211_RS02640 or LCA211_RS02340) and (LCA211_RS06685 or LCA211_RS06690 or WP_003570559.1)

58. D-glucosamine transport via PEP:Pyr PTS
   D-Glucosamine [extracellular] + Phosphoenolpyruvate [cytoplasm] → D-Glucosamine 6-phosphate [cytoplasm] + Pyruvate [cytoplasm]
   Genes: (LCA211_RS06690 or WP_003570559.1 or LCA211_RS06685) and unknown gene

59. gbbtn[c] ABC transport
   ATP [cytoplasm] + gamma-butyrobetaine [extracellular] + H2O [cytoplasm] → ADP [cytoplasm] + gamma-butyrobetaine [cytoplasm] + H+ [cytoplasm] + phosphate [cytoplasm]
   Genes: unknown gene and LCA211_RS04870 and LCA211_RS04875

60. D-gluconate transport via proton symport, reversible
   D-gluconate [extracellular] + H+ [extracellular] ⇌ D-gluconate [cytoplasm] + H+ [cytoplasm]
   Genes: LCA211_RS12925

61. D-glucose transport via ABC system, EC 3.6.3.17
   ATP [cytoplasm] + D-glucose [extracellular] + H2O [cytoplasm] → ADP [cytoplasm] + D-glucose [cytoplasm] + H+ [cytoplasm] + phosphate [cytoplasm]
   Genes: LCA211_RS09890 or LCA211_RS13995 or LCA211_RS0114730 or LCA211_RS09955

62. D-glucose transport via PEP:Pyr PTS
   D-glucose [extracellular] + Phosphoenolpyruvate [cytoplasm] → D-Glucose 6-phosphate [cytoplasm] + Pyruvate [cytoplasm]
   Genes: unknown gene and (LCA211_RS06690 or WP_003570559.1 or LCA211_RS06685) and unknown genes

63. L-glutamine transport via ABC system, EC 3.6.3.21
   ATP [cytoplasm] + L-glutamine [extracellular] + H2O [cytoplasm] → ADP [cytoplasm] + L-glutamine [cytoplasm] + H+ [cytoplasm] + phosphate [cytoplasm]
   Genes: 1051651.3.3034_24.peg

64. L-glutamate transport via proton symport, reversible
   L-glutamate [extracellular] + H+ [extracellular] ⇌ L-glutamate [cytoplasm] + H+ [cytoplasm]

65. Glycyl-L-asparagine transport via ABC system
   ATP [cytoplasm] + Glycyl-L-asparagine [extracellular] + H2O [cytoplasm] → ADP [cytoplasm] + Glycyl-L-asparagine [cytoplasm] + H+ [cytoplasm] + phosphate [cytoplasm]
   Genes: LCA211_RS07380 or LCA211_RS06035 or LCA211_RS05225 or LCA211_RS05215 or LCA211_RS07390 or LCA211_RS06020 or LCA211_RS06030 or LCA211_RS07375 or LCA211_RS05220 or LCA211_RS07395 or LCA211_RS01645 or LCA211_RS08940 or LCA211_RS05205 or LCA211_RS13285

66. Glycyl-L-aspartate transport via ABC system
   ATP [cytoplasm] + Glycyl-L-aspartate [extracellular] + H2O [cytoplasm] → ADP [cytoplasm] + Glycyl-L-aspartate [cytoplasm] + H+ [cytoplasm] + phosphate [cytoplasm]
   Genes: LCA211_RS07380 or LCA211_RS06035 or LCA211_RS05225 or LCA211_RS07390 or LCA211_RS05215 or LCA211_RS06020 or LCA211_RS05220 or LCA211_RS06030 or LCA211_RS07375 or LCA211_RS08940 or LCA211_RS07395 or LCA211_RS01645 or LCA211_RS13285 or LCA211_RS05205

67. Glycine betaine transport via ABC system
   ATP [cytoplasm] + glycine betaine [extracellular] + H2O [cytoplasm] → ADP [cytoplasm] + glycine betaine [cytoplasm] + H+ [cytoplasm] + phosphate [cytoplasm]
   Genes: (LCA211_RS04875 and unknown gene and LCA211_RS04870) or LCA211_RS12470 or LCA211_RS02820 or LCA211_RS02815 or LCA211_RS12475 or LCA211_RS04870

68. sn-Glycerol 3-phosphate transport via ABC system, EC 3.6.3.20
   ATP [cytoplasm] + Glycerol 3-phosphate [extracellular] + H2O [cytoplasm] → ADP [cytoplasm] + Glycerol 3-phosphate [cytoplasm] + H+ [cytoplasm] + phosphate [cytoplasm]
   Genes: LCA211_RS01785 or LCA211_RS12705 or LCA211_RS01435 or LCA211_RS09905 or LCA211_RS01800 or LCA211_RS01795 or LCA211_RS01790

69. Gly-Cys ABC transporter
   ATP [cytoplasm] + Gly-Cys [extracellular] + H2O [cytoplasm] → ADP [cytoplasm] + Gly-Cys [cytoplasm] + H+ [cytoplasm] + phosphate [cytoplasm]
   Genes: LCA211_RS06035 or LCA211_RS07380 or LCA211_RS05225 or LCA211_RS06020 or LCA211_RS07390 or LCA211_RS05215 or LCA211_RS05220 or LCA211_RS07375 or LCA211_RS06030 or LCA211_RS05205 or LCA211_RS13285 or LCA211_RS07395 or LCA211_RS01645 or LCA211_RS08940

70. Glycerol Transport via Channel
   Glycerol [cytoplasm] ⇌ Glycerol [extracellular]
   Genes: LCA211_RS11485

71. Glycyl-L-glutamine transport via ABC system
   ATP [cytoplasm] + Glycyl-L-glutamine [extracellular] + H2O [cytoplasm] → ADP [cytoplasm] + Glycyl-L-glutamine [cytoplasm] + H+ [cytoplasm] + phosphate [cytoplasm]
   Genes: LCA211_RS06035 or LCA211_RS07380 or LCA211_RS05225 or LCA211_RS06020 or LCA211_RS05215 or LCA211_RS07390 or LCA211_RS05220 or LCA211_RS07375 or LCA211_RS06030 or LCA211_RS05205 or LCA211_RS13285 or LCA211_RS01645 or LCA211_RS07395 or LCA211_RS08940

72. Glycyl-L-glutamate transport via ABC system
   ATP [cytoplasm] + Glycyl-L-glutamate [extracellular] + H2O [cytoplasm] → ADP [cytoplasm] + Glycyl-L-glutamate [cytoplasm] + H+ [cytoplasm] + phosphate [cytoplasm]
   Genes: LCA211_RS06035 or LCA211_RS07380 or LCA211_RS05225 or LCA211_RS07390 or LCA211_RS05215 or LCA211_RS06020 or LCA211_RS07375 or LCA211_RS06030 or LCA211_RS05220 or LCA211_RS13285 or LCA211_RS05205 or LCA211_RS08940 or LCA211_RS07395 or LCA211_RS01645

73. Transport of Glycylleucine by the Apical Pept1 Amino Acid Transporters
   Glycylleucine [extracellular] + H+ [extracellular] → Glycylleucine [cytoplasm] + H+ [cytoplasm]
   Genes: LCA211_RS06035 or LCA211_RS07380 or LCA211_RS05225 or LCA211_RS05215 or LCA211_RS07390 or LCA211_RS06020 or LCA211_RS06030 or LCA211_RS07375 or LCA211_RS05220 or LCA211_RS01645 or LCA211_RS07395 or LCA211_RS08940 or LCA211_RS05205 or LCA211_RS13285

74. Glycyl-L-methionine transport via ABC system
   ATP [cytoplasm] + Glycyl-L-methionine [extracellular] + H2O [cytoplasm] → ADP [cytoplasm] + Glycyl-L-methionine [cytoplasm] + H+ [cytoplasm] + phosphate [cytoplasm]
   Genes: LCA211_RS06035 or LCA211_RS07380 or LCA211_RS05225 or LCA211_RS05215 or LCA211_RS07390 or LCA211_RS06020 or LCA211_RS05220 or LCA211_RS07375 or LCA211_RS06030 or LCA211_RS13285 or LCA211_RS05205 or LCA211_RS08940 or LCA211_RS01645 or LCA211_RS07395

75. Glycyl-L-phenylalanine transport via ABC system
   ATP [cytoplasm] + Glycylphenylalanine [extracellular] + H2O [cytoplasm] → ADP [cytoplasm] + Glycylphenylalanine [cytoplasm] + H+ [cytoplasm] + phosphate [cytoplasm]
   Genes: LCA211_RS06035 or LCA211_RS07380 or LCA211_RS05225 or LCA211_RS07390 or LCA211_RS05215 or LCA211_RS06020 or LCA211_RS05220 or LCA211_RS06030 or LCA211_RS07375 or LCA211_RS13285 or LCA211_RS05205 or LCA211_RS08940 or LCA211_RS01645 or LCA211_RS07395

76. Glycyl-L-proline transport via ABC system
   ATP [cytoplasm] + Glycylproline [extracellular] + H2O [cytoplasm] → ADP [cytoplasm] + Glycylproline [cytoplasm] + H+ [cytoplasm] + phosphate [cytoplasm]
   Genes: LCA211_RS05225 or LCA211_RS07380 or LCA211_RS06035 or LCA211_RS07390 or LCA211_RS05215 or LCA211_RS06020 or LCA211_RS05220 or LCA211_RS07375 or LCA211_RS06030 or LCA211_RS05205 or LCA211_RS13285 or LCA211_RS01645 or LCA211_RS07395 or LCA211_RS08940

77. Glycyl-L-tyrosine transport via ABC system
   ATP [cytoplasm] + Glycyl-L-tyrosine [extracellular] + H2O [cytoplasm] → ADP [cytoplasm] + Glycyl-L-tyrosine [cytoplasm] + H+ [cytoplasm] + phosphate [cytoplasm]
   Genes: LCA211_RS07380 or LCA211_RS06035 or LCA211_RS05225 or LCA211_RS06020 or LCA211_RS07390 or LCA211_RS05215 or LCA211_RS05220 or LCA211_RS07375 or LCA211_RS06030 or LCA211_RS01645 or LCA211_RS07395 or LCA211_RS08940 or LCA211_RS05205 or LCA211_RS13285